Tryptophan metabolism in Bacteroides thetaiotaomicron
Subsystem of 818.1357 (emmamglass/ProbioticsAndWomensHealth), a genome-scale metabolic model of Bacteroides thetaiotaomicron. It holds 8 reactions and 5 genes.
The model file names no subsystems; reactions are grouped by the subsystem or pathway that their identifiers have in BiGG, VMH, KEGG or MetaCyc, so a group may be only a fragment of its pathway.
The model names genes by KEGG entries, such as bth:BT_1971. These are probably homologs, not this organism's own genes.

1. Hydorogen-peroxide:hydrogen-peroxide oxidoreductase (rxn11962_c), EC 1.11.1.21, 1.11.1.6
   2 3-Hydroxyanthranilate + 4 O2 → 2 O2- + Cinnavalininate + 2 H2O2 + 2 H+  (cytosol)
   Genes: bth:BT_1971

2. L-Tryptophan Indole-Lyase (Deaminating; Pyruvate-Forming) (rxn00473_c), EC 4.1.99.1
   L-Tryptophan + H2O ⇌ indol + NH3 + Pyruvate  (cytosol)
   Genes: bth:BT_1492

3. Indole Acetamide Hydrolase (rxn38702_c), EC 3.5.1.4
   Indole-3-acetamide + H2O → Indoleacetate + NH3  (cytosol)
   Genes: lagg:B0E33_10030 or vei:Veis_0353

4. Aryl-formylamine amidohydrolase (rxn03362_c), EC 3.5.1.9
   5-Hydroxy-N-formylkynurenine + H2O ⇌ 5-Hydroxykynurenine + Formate + H+  (cytosol)
   Genes: roo:G5S37_31135

5. Arylformamidase (rxn34212_c), EC 3.5.1.9
   N-Formylkynurenine + H2O ⇌ L-Kynurenine + Formate + H+  (cytosol)
   Genes: roo:G5S37_31135

6. N-Formylanthranilate amidohydrolase (rxn00729_c), EC 3.5.1.9
   Formylanthranilate + H2O ⇌ Formate + H+ + Anthranilate  (cytosol)
   Genes: roo:G5S37_31135

7. L-Kynurenine hydrolase (rxn00728_c), EC 3.7.1.3
   L-Kynurenine + H2O → L-Alanine + H+ + Anthranilate  (cytosol)

8. L-tryptophan:oxygen 2,3-oxidoreductase (decyclizing) (rxn00478_c), EC 1.13.11.11, 1.13.11.52
   O2 + L-Tryptophan → N-Formylkynurenine  (cytosol)

Genes: bth:BT_1971, bth:BT_1492, lagg:B0E33_10030, vei:Veis_0353, roo:G5S37_31135